Starch and sucrose metabolism in Francisella tularensis subsp. tularensis (strain NE061598)
Subsystem of Path2Models BMID000000142443, a genome-scale metabolic model of Francisella tularensis subsp. tularensis (strain NE061598). It holds 14 reactions and 12 genes.
The model assigns no subsystems; reactions are grouped by the KEGG pathway of their KEGG reaction, so a group may be only a fragment of its pathway. Arrows are two-way because the pipeline did not curate directions.

1. alpha-D-Glucose 6-phosphate ketol-isomerase (MNXR35757_i), EC 5.3.1.9
   beta-D-fructofuranose 6-phosphate(2-) <=> alpha-D-glucose 6-phosphate(2-)  (intracellular)
   Genes: NE061598_09740

2. alpha-D-Glucose 1-phosphate 1,6-phosphomutase (MNXR34277_i), EC 5.4.2.10, 5.4.2.2, 5.4.2.5, 5.4.2.6, 5.4.2.8
   alpha-D-glucose 6-phosphate(2-) <=> alpha-D-glucose 1-phosphate(2-)  (intracellular)
   Genes: NE061598_02305

3. UTP:alpha-D-glucose-1-phosphate uridylyltransferase (MNXR37123_i), EC 2.7.7.9
   H(+) + diphosphate(3-) + UDP-D-glucose(2-) <=> H(+) + UTP (3-) + alpha-D-glucose 1-phosphate(2-)  (intracellular)
   Genes: NE061598_04345

4. ATP:alpha-D-glucose-1-phosphate adenylyltransferase (MNXR33815_i), EC 2.7.7.27
   H(+) + ATP + alpha-D-glucose 1-phosphate(2-) <=> diphosphate(3-) + ADP-D-glucose  (intracellular)
   Genes: NE061598_02310

5. ADP-glucose:1,4-alpha-D-glucan 4-alpha-D-glucosyltransferase (MNXR59368_i), EC 2.4.1.21
   linear maltodextrin + ADP <=> ADP-D-glucose + linear maltodextrin  (intracellular)
   Genes: NE061598_02315

6. 1,4-alpha-D-Glucan:1,4-alpha-D-glucan 6-alpha-D-(1,4-alpha-D-glucano)-transferase (MNXR59322_i), EC 2.4.1.18
   linear maltodextrin <=> starch  (intracellular)
   Genes: NE061598_02300

7. 1,4-alpha-D-Glucan:orthophosphate alpha-D-glucosyltransferase (MNXR59323_i), EC 2.4.1.1
   linear maltodextrin + alpha-D-glucose 1-phosphate(2-) <=> starch + phosphate  (intracellular)
   Genes: NE061598_02320

8. 1,4-alpha-D-Glucan:1,4-alpha-D-glucan 4-alpha-D-glycosyltransferase (MNXR59801_i), EC 2.4.1.25
   maltose <=> D-glucopyranose + linear maltodextrin  (intracellular)
   Genes: NE061598_02325

9. ATP:alpha-D-glucose 6-phosphotransferase (MNXR14890_i), EC 2.7.1.1, 2.7.1.2
   H(+) + alpha-D-glucose 6-phosphate(2-) + ADP <=> ATP + alpha-D-glucose  (intracellular)
   Genes: NE061598_05340 or NE061598_09635

10. sucrose alpha-glucohydrolase (MNXR11052_i), EC 3.2.1.20, 3.2.1.21, 3.2.1.22, 3.2.1.26, 3.2.1.48
   sucrose + H2O <=> beta-D-fructofuranose + alpha-D-glucose  (intracellular)
   Genes: NE061598_09255

11. maltose glucohydrolase (MNXR14508_i), EC 3.2.1.20
   maltose + H2O <=> 2 alpha-D-glucose  (intracellular)
   Genes: NE061598_02325

12. alpha-D-Glucose 6-phosphate phosphohydrolase (MNXR14892_i), EC 3.1.3.9
   H2O + alpha-D-glucose 6-phosphate(2-) <=> phosphate + alpha-D-glucose  (intracellular)
   Genes: NE061598_05340 or NE061598_09635

13. ATP:D-fructose 6-phosphotransferase (MNXR35952_i), EC 2.7.1.1, 2.7.1.4
   H(+) + ADP + beta-D-fructofuranose 6-phosphate(2-) <=> beta-D-fructofuranose + ATP  (intracellular)
   Genes: NE061598_09820

14. Sucrose 6-phosphate fructohydrolase (MNXR57585_i), EC 3.2.1.26, 3.2.1.-
   H2O + Sucrose 6-phosphate <=> beta-D-fructofuranose + alpha-D-glucose 6-phosphate(2-)  (intracellular)
   Genes: NE061598_09255